Path2Models BMID000000140423: Glycolysis / Gluconeogenesis
Organism: Pseudomonas putida (strain GB-1)
42 reactions and 99 genes.
The model assigns no subsystems; reactions are grouped by the KEGG pathway of their KEGG reaction, so a group may be only a fragment of its pathway. Arrows are two-way because the pipeline did not curate directions.

1. D-fructose-1,6-bisphosphate D-glyceraldehyde-3-phosphate-lyase (glycerone-phosphate-forming) (MNXR2184_i), EC 4.1.2.13
   D-fructofuranose 1,6-bisphosphate(4-) <=> D-glyceraldehyde 3-phosphate + glycerone phosphate  (intracellular)
   Genes: PputGB1_5009 or MetaCyc_GIXB_5094_MONOMER

2. D-glyceraldehyde-3-phosphate:NAD+ oxidoreductase (phosphorylating) (MNXR2549_i), EC 1.2.1.12, 1.2.1.13, 1.2.1.59
   H(+) + NADH(2-) + 3-phosphonato-D-glyceroyl phosphate(4-) <=> D-glyceraldehyde 3-phosphate + NAD(+) + phosphate  (intracellular)
   Genes: PputGB1_1008 or PputGB1_1690 or MetaCyc_GIXB_1039_MONOMER or MetaCyc_GIXB_1741_MONOMER or MetaCyc_GIXB_5098_MONOMER

3. D-glyceraldehyde-3-phosphate aldose-ketose-isomerase (MNXR5115_i), EC 5.3.1.1
   glycerone phosphate <=> D-glyceraldehyde 3-phosphate  (intracellular)
   Genes: PputGB1_4716 or MetaCyc_GIXB_4799_MONOMER

4. D-glyceraldehyde 3-phosphate:NADP+ oxidoreductase (MNXR6972_i), EC 1.2.1.9
   H2O + NADP(+) + D-glyceraldehyde 3-phosphate <=> 2 H(+) + 3-phospho-D-glycerate + NADPH  (intracellular)
   Genes: PputGB1_2493

5. 2-Phospho-D-glycerate 2,3-phosphomutase (MNXR4195_i), EC 5.4.2.1, 5.4.2.4
   3-phospho-D-glycerate <=> 2-phospho-D-glycerate  (intracellular)
   Genes: PputGB1_5107 or MetaCyc_GIXB_1930_MONOMER or MetaCyc_GIXB_3619_MONOMER or MetaCyc_GIXB_5192_MONOMER

6. 2-phospho-D-glycerate hydro-lyase (phosphoenolpyruvate-forming) (MNXR1898_i), EC 4.2.1.11
   H2O + phosphoenolpyruvate <=> 2-phospho-D-glycerate  (intracellular)
   Genes: PputGB1_1166 or MetaCyc_GIXB_1197_MONOMER

7. ATP:3-phospho-D-glycerate 1-phosphotransferase (MNXR4189_i), EC 2.7.2.3
   3-phosphonato-D-glyceroyl phosphate(4-) + ADP <=> 3-phospho-D-glycerate + ATP  (intracellular)
   Genes: PputGB1_5012 or MetaCyc_GIXB_5097_MONOMER

8. D-glyceraldehyde-3-phosphate:ferredoxin oxidoreductase (MNXR8399_i), EC 1.2.7.5, 1.2.7.6
   2 H(+) + 3-phospho-D-glycerate + 2 reduced ferredoxin <=> 2 oxidized ferredoxin + H2O + D-glyceraldehyde 3-phosphate  (intracellular)
   Genes: PputGB1_2493

9. D-glyceraldehyde-3-phosphate:NADP+ oxidoreductase (phosphorylating) (MNXR2550_i), EC 1.2.1.13, 1.2.1.59
   H(+) + 3-phosphonato-D-glyceroyl phosphate(4-) + NADPH <=> NADP(+) + D-glyceraldehyde 3-phosphate + phosphate  (intracellular)
   Genes: PputGB1_1008 or PputGB1_1690

10. Acetaldehyde:NADP+ oxidoreductase (MNXR658_i), EC 1.2.1.3, 1.2.1.4, 1.2.1.5
   H2O + NADP(+) + acetaldehyde <=> 2 H(+) + acetate + NADPH  (intracellular)
   Genes: PputGB1_0590 or PputGB1_2186 or PputGB1_3123 or PputGB1_5310

11. Acetaldehyde:NAD+ oxidoreductase (MNXR657_i), EC 1.17.1.4, 1.2.1.18, 1.2.1.19, 1.2.1.21, 1.2.1.22, 1.2.1.24, 1.2.1.28, 1.2.1.3, 1.2.1.31, 1.2.1.32, 1.2.1.36, 1.2.1.39, 1.2.1.41, 1.2.1.46, 1.2.1.47, 1.2.1.48, 1.2.1.5, 1.2.1.69, 1.2.1.8, 1.5.1.12
   H2O + acetaldehyde + NAD(+) <=> 2 H(+) + NADH(2-) + acetate  (intracellular)
   Genes: PputGB1_0590 or PputGB1_2186 or PputGB1_3123 or PputGB1_5310 or MetaCyc_GIXB_607_MONOMER or MetaCyc_GIXB_771_MONOMER or MetaCyc_GIXB_1925_MONOMER or MetaCyc_GIXB_2246_MONOMER or MetaCyc_GIXB_2285_MONOMER or MetaCyc_GIXB_2322_MONOMER or MetaCyc_GIXB_2374_MONOMER or MetaCyc_GIXB_2553_MONOMER or MetaCyc_GIXB_2686_MONOMER or MetaCyc_GIXB_2763_MONOMER or MetaCyc_GIXB_3080_MONOMER or MetaCyc_GIXB_3158_MONOMER or MetaCyc_GIXB_3179_MONOMER or MetaCyc_GIXB_3300_MONOMER or MetaCyc_GIXB_3305_MONOMER or MetaCyc_GIXB_3309_MONOMER or MetaCyc_GIXB_3571_MONOMER or MetaCyc_GIXB_4179_MONOMER or MetaCyc_GIXB_4205_MONOMER or MetaCyc_GIXB_5255_MONOMER or MetaCyc_GIXB_5395_MONOMER or MetaCyc_GIXB_5415_MONOMER

12. Acetate:CoA ligase (AMP-forming) (MNXR453_i), EC 6.2.1.1
   diphosphate(3-) + AMP + acetyl-CoA(4-) <=> CoA + acetate + ATP  (intracellular)
   Genes: PputGB1_1839 or PputGB1_3992 or PputGB1_4701 or MetaCyc_GIXB_4062_MONOMER or MetaCyc_GIXB_4782_MONOMER

13. Acetate:CoA ligase (ADP-forming) (MNXR9724_i), EC 6.2.1.13
   CoA + acetate + ATP <=> acetyl-CoA(4-) + ADP + phosphate  (intracellular)
   Genes: PputGB1_1839 or PputGB1_3992 or PputGB1_4701 or MetaCyc_GIXB_4062_MONOMER or MetaCyc_GIXB_4782_MONOMER

14. acetyl-CoA:enzyme N6-(dihydrolipoyl)lysine S-acetyltransferase (MNXR15075_i), EC 2.3.1.12
   dihydrolipoylprotein + acetyl-CoA(4-) <=> CoA + [Dihydrolipoyllysine-residue acetyltransferase] S-acetyldihydrolipoyllysine  (intracellular)
   Genes: PputGB1_0366 or PputGB1_0598 or PputGB1_0367 or PputGB1_0599 or PputGB1_0600 or PputGB1_3758 or PputGB1_3965 or PputGB1_5416

15. R03270 (MNXR59470_i), EC 1.2.4.1
   H(+) + [Dihydrolipoyllysine-residue acetyltransferase] S-acetyldihydrolipoyllysine + Thiamine diphosphate <=> 2-Hydroxyethyl-ThPP + Enzyme N6-(lipoyl)lysine  (intracellular)
   Genes: PputGB1_0367 or PputGB1_0599 or PputGB1_0600 or PputGB1_0366 or PputGB1_0598 or PputGB1_3758 or PputGB1_3965 or PputGB1_5416

16. pyruvate:thiamin diphosphate acetaldehydetransferase (decarboxylating) (MNXR59103_i), EC 1.2.4.1, 2.2.1.6, 4.1.1.1
   H(+) + H(+) + pyruvate + Thiamine diphosphate <=> CO(2) + 2-Hydroxyethyl-ThPP  (intracellular)
   Genes: PputGB1_0367 or PputGB1_0599 or PputGB1_0600 or PputGB1_2585 or PputGB1_4257 or PputGB1_4418 or PputGB1_4677 or PputGB1_4678 or PputGB1_0366 or PputGB1_0598 or PputGB1_3758 or PputGB1_3965 or PputGB1_5416 or MetaCyc_GIXB_376_MONOMER or MetaCyc_GIXB_617_MONOMER

17. ATP:oxaloacetate carboxy-lyase (transphosphorylating;phosphoenolpyruvate-forming) (MNXR4383_i), EC 4.1.1.49
   CO(2) + ADP + phosphoenolpyruvate <=> ATP + oxaloacetate  (intracellular)
   Genes: PputGB1_0278 or PputGB1_1110 or MetaCyc_GIXB_287_MONOMER

18. GTP:oxaloacetate carboxy-lyase (adding GTP;phosphoenolpyruvate-forming) (MNXR55831_i), EC 4.1.1.32
   H(+) + oxaloacetate + GTP <=> CO(2) + GDP(2-) + phosphoenolpyruvate  (intracellular)
   Genes: PputGB1_0278 or PputGB1_1110

19. pyruvate:ferredoxin 2-oxidoreductase (CoA-acetylating) (MNXR56605_i), EC 1.2.7.-, 1.2.7.1
   H(+) + CO(2) + reduced ferredoxin + acetyl-CoA(4-) <=> CoA + oxidized ferredoxin + pyruvate  (intracellular)
   Genes: PputGB1_0366 or PputGB1_0367 or PputGB1_0598 or PputGB1_0599 or PputGB1_0600 or PputGB1_3758 or PputGB1_3965 or PputGB1_5416

20. ATP:pyruvate 2-O-phosphotransferase (MNXR4545_i), EC 2.7.1.40
   pyruvate + ATP <=> H(+) + ADP + phosphoenolpyruvate  (intracellular)
   Genes: PputGB1_3866 or PputGB1_4452 or PputGB1_0892 or PputGB1_1593 or MetaCyc_GIXB_3930_MONOMER or MetaCyc_GIXB_4530_MONOMER

21. ITP:oxaloacetate carboxy-lyase (adding ITP; phosphoenolpyruvate-forming) (MNXR57656_i), EC 4.1.1.32, 4.1.1.49
   H(+) + CO(2) + phosphoenolpyruvate + IDP <=> ITP(3-) + oxaloacetate  (intracellular)
   Genes: PputGB1_0278 or PputGB1_1110

22. (S)-Lactate:NAD+ oxidoreductase (MNXR3215_i), EC 1.1.1.27
   H(+) + NADH(2-) + pyruvate <=> (S)-lactate + NAD(+)  (intracellular)
   Genes: PputGB1_4737 or MetaCyc_GIXB_2385_MONOMER or MetaCyc_GIXB_3003_MONOMER or MetaCyc_GIXB_4820_MONOMER

23. ethanol:NAD+ oxidoreductase (MNXR648_i), EC 1.1.1.1, 1.1.1.6, 1.1.1.71, 1.1.1.78
   H(+) + NADH(2-) + acetaldehyde <=> ethanol + NAD(+)  (intracellular)
   Genes: PputGB1_1170 or PputGB1_3554 or PputGB1_3124 or PputGB1_3129

24. ethanol:cytochrome c oxidoreductase (MNXR59803_i), EC 1.1.2.8
   2 H(+) + 2 ferrocytochrome c + acetaldehyde <=> 2 ferricytochrome c + ethanol  (intracellular)
   Genes: PputGB1_3124 or PputGB1_3129 or PputGB1_1170 or PputGB1_3554

25. Ethanol:NADP+ oxidoreductase (MNXR649_i), EC 1.1.1.1, 1.1.1.184, 1.1.1.191, 1.1.1.2, 1.1.1.21, 1.1.1.215, 1.1.1.263, 1.1.1.265, 1.1.1.283, 1.1.1.71, 1.1.1.72, 1.1.1.79, 1.1.1.91
   H(+) + NADPH + acetaldehyde <=> ethanol + NADP(+)  (intracellular)
   Genes: PputGB1_1170 or PputGB1_3124 or PputGB1_3129 or PputGB1_3554

26. ethanol:cytochrome c oxidoreductase (MNXR61040_i), EC 1.1.2.7
   2 H(+) + 2 a reduced cytochrome cL + acetaldehyde <=> ethanol + 2 Cytochrome cL  (intracellular)
   Genes: PputGB1_1170 or PputGB1_3124 or PputGB1_3129 or PputGB1_3554

27. enzyme N6-(dihydrolipoyl)lysine:NAD+ oxidoreductase (MNXR60456_i), EC 1.8.1.4
   H(+) + NADH(2-) + Enzyme N6-(lipoyl)lysine <=> dihydrolipoylprotein + NAD(+)  (intracellular)
   Genes: PputGB1_3758 or PputGB1_3965 or PputGB1_5416 or PputGB1_3759 or PputGB1_3760 or PputGB1_3962 or PputGB1_3963 or PputGB1_3964 or PputGB1_0366 or PputGB1_0367 or PputGB1_0598 or PputGB1_0599 or PputGB1_0600

28. D-Fructose-1,6-bisphosphate 1-phosphohydrolase (MNXR39683_i), EC 3.1.3.11
   H2O + D-fructofuranose 1,6-bisphosphate(4-) <=> beta-D-fructofuranose 6-phosphate(2-) + phosphate  (intracellular)
   Genes: PputGB1_5090 or MetaCyc_GIXB_5175_MONOMER

29. alpha-D-Glucose 6-phosphate ketol-isomerase (MNXR35757_i), EC 5.3.1.9
   beta-D-fructofuranose 6-phosphate(2-) <=> alpha-D-glucose 6-phosphate(2-)  (intracellular)
   Genes: PputGB1_4700 or MetaCyc_GIXB_4781_MONOMER

30. alpha-D-Glucose 1-phosphate 1,6-phosphomutase (MNXR34277_i), EC 5.4.2.10, 5.4.2.2, 5.4.2.5, 5.4.2.6, 5.4.2.8
   alpha-D-glucose 6-phosphate(2-) <=> alpha-D-glucose 1-phosphate(2-)  (intracellular)
   Genes: PputGB1_2336 or PputGB1_5338 or MetaCyc_GIXB_2396_MONOMER

31. alpha-D-Glucose 6-phosphate ketol-isomerase (MNXR6501_i), EC 5.1.3.15, 5.3.1.9
   alpha-D-glucose 6-phosphate(2-) <=> beta-D-glucose 6-phosphate(2-)  (intracellular)
   Genes: PputGB1_4700 or PputGB1_5381

32. D-glucose-6-phosphate aldose-ketose-isomerase (MNXR31472_i), EC 5.3.1.9
   beta-D-fructofuranose 6-phosphate(2-) <=> beta-D-glucose 6-phosphate(2-)  (intracellular)
   Genes: PputGB1_4700 or MetaCyc_GIXB_4781_MONOMER

33. ATP:beta-D-glucose 6-phosphotransferase (MNXR5673_i), EC 2.7.1.1, 2.7.1.2
   H(+) + beta-D-glucose 6-phosphate(2-) + ADP <=> beta-D-glucose + ATP  (intracellular)
   Genes: PputGB1_1010 or MetaCyc_GIXB_1041_MONOMER

34. Polyphosphate:D-glucose 6-phosphotransferase (MNXR14975_i), EC 2.7.1.63
   beta-D-glucose + an oligophosphate <=> an oligophosphate + beta-D-glucose 6-phosphate(2-)  (intracellular)
   Genes: PputGB1_1010

35. Polyphosphate:D-glucose 6-phosphotransferase (MNXR14977_i), EC 2.7.1.63
   an oligophosphate + alpha-D-glucose <=> an oligophosphate + alpha-D-glucose 6-phosphate(2-)  (intracellular)
   Genes: PputGB1_1010

36. ATP:alpha-D-glucose 6-phosphotransferase (MNXR14890_i), EC 2.7.1.1, 2.7.1.2
   H(+) + alpha-D-glucose 6-phosphate(2-) + ADP <=> ATP + alpha-D-glucose  (intracellular)
   Genes: PputGB1_1010

37. alpha-D-Glucose 6-phosphate phosphohydrolase (MNXR14892_i), EC 3.1.3.9
   H2O + alpha-D-glucose 6-phosphate(2-) <=> phosphate + alpha-D-glucose  (intracellular)
   Genes: PputGB1_1010

38. ADP:D-glucose 6-phosphotransferase (MNXR18584_i), EC 2.7.1.147
   H(+) + AMP + alpha-D-glucose 6-phosphate(2-) <=> ADP + alpha-D-glucose  (intracellular)
   Genes: PputGB1_1010

39. D-glucose 1-epimerase (MNXR6549_i), EC 5.1.3.3
   beta-D-glucose <=> alpha-D-glucose  (intracellular)
   Genes: MetaCyc_GIXB_1049_MONOMER or MetaCyc_GIXB_4320_MONOMER or MetaCyc_GIXB_5466_MONOMER

40. ADP:D-glucose 6-phosphotransferase (MNXR18585_i), EC 2.7.1.147
   H(+) + AMP + beta-D-glucose 6-phosphate(2-) <=> beta-D-glucose + ADP  (intracellular)
   Genes: PputGB1_1010

41. ATP:D-fructose-6-phosphate 1-phosphotransferase (MNXR39694_i), EC 2.7.1.11
   H(+) + D-fructofuranose 1,6-bisphosphate(4-) + ADP <=> ATP + beta-D-fructofuranose 6-phosphate(2-)  (intracellular)
   Genes: PputGB1_5090

42. ADP:D-fructose-6-phosphate 1-phosphotransferase (MNXR39702_i), EC 2.7.1.146
   H(+) + AMP + D-fructofuranose 1,6-bisphosphate(4-) <=> ADP + beta-D-fructofuranose 6-phosphate(2-)  (intracellular)
   Genes: PputGB1_5090

Genes: PputGB1_5009, MetaCyc_GIXB_5094_MONOMER, PputGB1_0590, PputGB1_2186, PputGB1_3123, PputGB1_5310, MetaCyc_GIXB_607_MONOMER, MetaCyc_GIXB_771_MONOMER, MetaCyc_GIXB_1925_MONOMER, MetaCyc_GIXB_2246_MONOMER, MetaCyc_GIXB_2285_MONOMER, MetaCyc_GIXB_2322_MONOMER, MetaCyc_GIXB_2374_MONOMER, MetaCyc_GIXB_2553_MONOMER, MetaCyc_GIXB_2686_MONOMER, MetaCyc_GIXB_2763_MONOMER, MetaCyc_GIXB_3080_MONOMER, MetaCyc_GIXB_3158_MONOMER, MetaCyc_GIXB_3179_MONOMER, MetaCyc_GIXB_3300_MONOMER, MetaCyc_GIXB_3305_MONOMER, MetaCyc_GIXB_3309_MONOMER, MetaCyc_GIXB_3571_MONOMER, MetaCyc_GIXB_4179_MONOMER, MetaCyc_GIXB_4205_MONOMER, MetaCyc_GIXB_5255_MONOMER, MetaCyc_GIXB_5395_MONOMER, MetaCyc_GIXB_5415_MONOMER, PputGB1_1170, PputGB1_3554, PputGB1_3124, PputGB1_3129, PputGB1_0367, PputGB1_0599, PputGB1_0600, PputGB1_2585, PputGB1_4257, PputGB1_4418, PputGB1_4677, PputGB1_4678, PputGB1_0366, PputGB1_0598, PputGB1_3758, PputGB1_3965, PputGB1_5416, MetaCyc_GIXB_376_MONOMER, MetaCyc_GIXB_617_MONOMER, PputGB1_3866, PputGB1_4452, PputGB1_0892, PputGB1_1593, MetaCyc_GIXB_3930_MONOMER, MetaCyc_GIXB_4530_MONOMER, PputGB1_1166, MetaCyc_GIXB_1197_MONOMER, PputGB1_5107, MetaCyc_GIXB_1930_MONOMER, MetaCyc_GIXB_3619_MONOMER, MetaCyc_GIXB_5192_MONOMER, PputGB1_1008, PputGB1_1690, MetaCyc_GIXB_1039_MONOMER, MetaCyc_GIXB_1741_MONOMER, MetaCyc_GIXB_5098_MONOMER, PputGB1_4716, MetaCyc_GIXB_4799_MONOMER, PputGB1_5090, MetaCyc_GIXB_5175_MONOMER, PputGB1_4700, MetaCyc_GIXB_4781_MONOMER, PputGB1_2336, PputGB1_5338, MetaCyc_GIXB_2396_MONOMER, PputGB1_1010, MetaCyc_GIXB_1041_MONOMER, PputGB1_5381, PputGB1_3759, PputGB1_3760, PputGB1_3962, PputGB1_3963, PputGB1_3964, PputGB1_5012, MetaCyc_GIXB_5097_MONOMER, PputGB1_0278, PputGB1_1110, MetaCyc_GIXB_287_MONOMER, PputGB1_2493, PputGB1_1839, PputGB1_3992, PputGB1_4701, MetaCyc_GIXB_4062_MONOMER, MetaCyc_GIXB_4782_MONOMER, PputGB1_4737, MetaCyc_GIXB_2385_MONOMER, MetaCyc_GIXB_3003_MONOMER, MetaCyc_GIXB_4820_MONOMER, MetaCyc_GIXB_1049_MONOMER, MetaCyc_GIXB_4320_MONOMER, MetaCyc_GIXB_5466_MONOMER